Pathway: Biosynthesis of secondary metabolites - Limnohabitans sp. 103DPR2 (part 3 of 3)
KEGG pathway lim01110
Organism: Limnohabitans sp. 103DPR2 (Prokaryotes > Bacteria > Betaproteobacteria > Limnohabitans)
Projected from a reference pathway through KEGG orthologs, so not all of it need apply to this organism.

Further reactions:
* 1,2-Diacyl-sn-glycerol <=> Phosphatidate. ATP + 1,2-Diacyl-sn-glycerol <=> ADP + Phosphatidate (R02240, EC 2.7.1.107). Catalysed by diacylglycerol kinase (ATP): dgkA (L103DPR2_01557).
* ADP <=> ATP. ATP + NDP <=> ADP + Nucleoside triphosphate (R00331, EC 2.7.4.6). Catalysed by nucleoside-diphosphate kinase: ndk (L103DPR2_01837).
* L-Glutamate 5-semialdehyde <=> L-Glutamyl 5-phosphate. L-Glutamate 5-semialdehyde + Orthophosphate + NADP+ <=> L-Glutamyl 5-phosphate + NADPH + H+ (R03313, EC 1.2.1.41). Catalysed by glutamate-5-semialdehyde dehydrogenase: proA_1 (L103DPR2_00114).
* N-Acetyl-L-glutamate 5-semialdehyde <=> N-Acetyl-L-glutamate 5-phosphate. N-Acetyl-L-glutamate 5-semialdehyde + Orthophosphate + NADP+ <=> N-Acetyl-L-glutamate 5-phosphate + NADPH + H+ (R03443, EC 1.2.1.38). Catalysed by N-acetyl-gamma-glutamyl-phosphate reductase: argC (L103DPR2_00269).
* L-Ornithine <=> L-Proline. L-Ornithine <=> L-Proline + Ammonia (R00671, EC 4.3.1.12). Catalysed by ornithine cyclodeaminase: rapL (L103DPR2_01265).
* sn-Glycerol 3-phosphate <=> Glycerone phosphate. sn-Glycerol 3-phosphate + NAD+ <=> Glycerone phosphate + NADH + H+ (R00842, EC 1.1.1.94). Catalysed by glycerol-3-phosphate dehydrogenase (NAD(P)+): gpsA (L103DPR2_00821).
* sn-Glycerol 3-phosphate <=> Glycerone phosphate. sn-Glycerol 3-phosphate + NADP+ <=> Glycerone phosphate + NADPH + H+ (R00844, EC 1.1.1.94). Catalysed by glycerol-3-phosphate dehydrogenase (NAD(P)+): gpsA.
* sn-Glycerol 3-phosphate <=> Glycerone phosphate. sn-Glycerol 3-phosphate + FAD <=> Glycerone phosphate + FADH2 (R00848, EC 1.1.5.3). Catalysed by glycerol-3-phosphate dehydrogenase: glpD (L103DPR2_00463).
* sn-Glycerol 3-phosphate <=> 1-Acyl-sn-glycerol 3-phosphate. Acyl phosphate + sn-Glycerol 3-phosphate <=> 1-Acyl-sn-glycerol 3-phosphate + Orthophosphate (R12241, EC 2.3.1.275). Catalysed by acyl phosphate:glycerol-3-phosphate acyltransferase: plsY (L103DPR2_02346).
* D-Ribulose 5-phosphate <=> D-Xylulose 5-phosphate (R01529, EC 5.1.3.1). Catalysed by ribulose-phosphate 3-epimerase: rpe (L103DPR2_00485).
* 2-Polyprenyl-6-methoxy-1,4-benzoquinone <=> 2-Polyprenyl-3-methyl-6-methoxy-1,4-benzoquinone. 2-Polyprenyl-6-methoxy-1,4-benzoquinone + S-Adenosyl-L-methionine <=> 2-Polyprenyl-3-methyl-6-methoxy-1,4-benzoquinone + S-Adenosyl-L-homocysteine (R08774). Catalysed by demethylmenaquinone methyltransferase / 2-methoxy-6-polyprenyl-1,4-benzoquinol methylase: ubiE.
* 2-Polyprenyl-3-methyl-6-methoxy-1,4-benzoquinone <=> 2-Polyprenyl-3-methyl-5-hydroxy-6-methoxy-1,4-benzoquinone. 2-Polyprenyl-3-methyl-6-methoxy-1,4-benzoquinone + Reduced acceptor + Oxygen <=> 2-Polyprenyl-3-methyl-5-hydroxy-6-methoxy-1,4-benzoquinone + Acceptor + H2O (R08775, EC 1.14.13.-). Catalysed by 3-demethoxyubiquinol 3-hydroxylase: coq7.
* D-Fructose 1,6-bisphosphate <=> Glycerone phosphate + D-Glyceraldehyde 3-phosphate (R01068, EC 4.1.2.13). Catalysed by fructose-bisphosphate aldolase, class II: fda (L103DPR2_00166).
* D-Glyceraldehyde 3-phosphate <=> Glycerone phosphate (R01015, EC 5.3.1.1). Catalysed by triosephosphate isomerase (TIM): tpiA (L103DPR2_01362).
* D-Glyceraldehyde 3-phosphate <=> 3-Phospho-D-glyceroyl phosphate. D-Glyceraldehyde 3-phosphate + Orthophosphate + NAD+ <=> 3-Phospho-D-glyceroyl phosphate + NADH + H+ (R01061, EC 1.2.1.12). Catalysed by glyceraldehyde 3-phosphate dehydrogenase (phosphorylating): gapA (L103DPR2_00258).
* D-Glyceraldehyde 3-phosphate + D-Fructose 6-phosphate <=> D-Erythrose 4-phosphate + D-Xylulose 5-phosphate. D-Fructose 6-phosphate + D-Glyceraldehyde 3-phosphate <=> D-Erythrose 4-phosphate + D-Xylulose 5-phosphate (R01067, EC 2.2.1.1). Catalysed by transketolase: tktA (L103DPR2_00257), tktB (L103DPR2_00945), dxs_1 (L103DPR2_00946).
* D-Glyceraldehyde 3-phosphate + Sedoheptulose 7-phosphate <=> D-Xylulose 5-phosphate + D-Ribose 5-phosphate. Sedoheptulose 7-phosphate + D-Glyceraldehyde 3-phosphate <=> D-Ribose 5-phosphate + D-Xylulose 5-phosphate (R01641, EC 2.2.1.1). Catalysed by transketolase: tktA, tktB, dxs_1.
* D-Ribose 5-phosphate <=> 5-Phospho-alpha-D-ribose 1-diphosphate. ATP + D-Ribose 5-phosphate <=> AMP + 5-Phospho-alpha-D-ribose 1-diphosphate (R01049, EC 2.7.6.1). Catalysed by ribose-phosphate pyrophosphokinase: prs (L103DPR2_00889).
* D-Ribose 5-phosphate <=> D-Ribulose 5-phosphate (R01056, EC 5.3.1.6). Catalysed by ribose 5-phosphate isomerase A: rpiA (L103DPR2_01858).
* D-Glyceraldehyde 3-phosphate + Sedoheptulose 7-phosphate <=> D-Erythrose 4-phosphate + D-Fructose 6-phosphate. Sedoheptulose 7-phosphate + D-Glyceraldehyde 3-phosphate <=> D-Erythrose 4-phosphate + D-Fructose 6-phosphate (R08575, EC 2.2.1.2). Catalysed by transaldolase: tal (L103DPR2_00684).
* D-Fructose 6-phosphate <=> D-Fructose 1,6-bisphosphate. D-Fructose 1,6-bisphosphate + H2O <=> D-Fructose 6-phosphate + Orthophosphate (R00762, EC 3.1.3.11). Catalysed by fructose-1,6-bisphosphatase I: fbp_3 (L103DPR2_02352).
* L-2-Aminoadipate <=> 2-Oxoadipate. L-2-Aminoadipate + 2-Oxoglutarate <=> 2-Oxoadipate + L-Glutamate (R01939, EC 2.6.1.39). Catalysed by 2-aminoadipate transaminase: lysN.
* 2-Oxoadipate <=> Glutaryl-CoA. 2-Oxoadipate + CoA + NAD+ <=> Glutaryl-CoA + CO2 + NADH + H+ (R01933, EC 1.2.1.-). Catalysed by dihydrolipoyl dehydrogenase: lpd, lpdA; 2-oxoglutarate dehydrogenase E2 component (dihydrolipoamide succinyltransferase): sucB.
* Glutaryl-CoA <=> Crotonoyl-CoA. Glutaryl-CoA + Electron-transferring flavoprotein <=> Crotonoyl-CoA + Reduced electron-transferring flavoprotein + CO2 (R02488, EC 1.3.8.6). Catalysed by glutaryl-CoA dehydrogenase: L103DPR2_01296.
* Indole <=> L-Tryptophan. L-Serine + Indole <=> L-Tryptophan + H2O (R00674, EC 4.2.1.20). Catalysed by tryptophan synthase alpha chain: trpA; tryptophan synthase beta chain: trpB.
* L-Arginine <=> Agmatine. L-Arginine <=> Agmatine + CO2 (R00566, EC 4.1.1.19). Catalysed by arginine decarboxylase: cadA_1 (L103DPR2_01747).
* Propanoyl-CoA <=> (S)-Methylmalonyl-CoA. ATP + Propanoyl-CoA + HCO3- <=> ADP + Orthophosphate + (S)-Methylmalonyl-CoA (R01859, EC 6.4.1.3). Catalysed by propionyl-CoA carboxylase alpha subunit: accA1_2 (L103DPR2_01583); propionyl-CoA carboxylase beta subunit: accD5 (L103DPR2_01582).
* Prephenate <=> 3-(4-Hydroxyphenyl)pyruvate. Prephenate + NAD+ <=> 3-(4-Hydroxyphenyl)pyruvate + CO2 + NADH + H+ (R01728, EC 1.3.1.12). Catalysed by prephenate dehydrogenase: tyrA (L103DPR2_01276).
* Isocitrate <=> Oxalosuccinate. Isocitrate + NADP+ <=> Oxalosuccinate + NADPH + H+ (R01899, EC 1.1.1.42). Catalysed by isocitrate dehydrogenase: icd_1 (L103DPR2_01697), icd_2 (L103DPR2_01965).
* Oxalosuccinate <=> 2-Oxoglutarate. Oxalosuccinate <=> 2-Oxoglutarate + CO2 (R00268, EC 1.1.1.42). Catalysed by isocitrate dehydrogenase: icd_1, icd_2.
* (S)-Malate <=> Fumarate. (S)-Malate <=> Fumarate + H2O (R01082, EC 4.2.1.2). Catalysed by fumarate hydratase, class I: fumB (L103DPR2_02154).
* alpha-D-Glucose 6-phosphate <=> beta-D-Glucose 6-phosphate (R02739, EC 5.1.3.15, 5.3.1.9). Catalysed by glucose-6-phosphate 1-epimerase: yeaD (L103DPR2_00740); glucose-6-phosphate isomerase: pgi (L103DPR2_00685).
* beta-D-Glucose 6-phosphate <=> D-Glucono-1,5-lactone 6-phosphate. beta-D-Glucose 6-phosphate + NADP+ <=> D-Glucono-1,5-lactone 6-phosphate + NADPH + H+ (R02736, EC 1.1.1.363, 1.1.1.49). Catalysed by glucose-6-phosphate 1-dehydrogenase: zwf (L103DPR2_00683).
* 6-Phospho-D-gluconate <=> D-Ribulose 5-phosphate. 6-Phospho-D-gluconate + NADP+ <=> D-Ribulose 5-phosphate + CO2 + NADPH + H+ (R01528, EC 1.1.1.44). Catalysed by 6-phosphogluconate dehydrogenase: gndA (L103DPR2_02775).
* 6-Phospho-D-gluconate <=> D-Ribulose 5-phosphate. 6-Phospho-D-gluconate + NAD+ <=> D-Ribulose 5-phosphate + CO2 + NADH + H+ (R10221, EC 1.1.1.343). Catalysed by 6-phosphogluconate dehydrogenase: gndA.
* beta-D-Glucose 6-phosphate <=> D-Glucono-1,5-lactone 6-phosphate. beta-D-Glucose 6-phosphate + NAD+ <=> D-Glucono-1,5-lactone 6-phosphate + NADH + H+ (R10907, EC 1.1.1.363). Catalysed by glucose-6-phosphate 1-dehydrogenase: zwf.
* alpha-D-Glucose 6-phosphate <=> beta-D-Fructose 6-phosphate (R02740, EC 5.3.1.9). Catalysed by glucose-6-phosphate isomerase: pgi.
* alpha-D-Glucose 6-phosphate <=> D-Fructose 6-phosphate (R13199, EC 5.3.1.9). Catalysed by glucose-6-phosphate isomerase: pgi.
* D-Glucose 6-phosphate <=> D-Glucose. ATP + D-Glucose <=> ADP + D-Glucose 6-phosphate (R00299, EC 2.7.1.2). Catalysed by glucokinase: glk_1 (L103DPR2_00083), glk_2 (L103DPR2_00088).
* D-Glucono-1,5-lactone <=> D-Gluconic acid. D-Glucono-1,5-lactone + H2O <=> D-Gluconic acid (R01519, EC 3.1.1.17). Catalysed by gluconolactonase: gnl (L103DPR2_01028).
* D-Gluconic acid <=> 6-Phospho-D-gluconate. ATP + D-Gluconic acid <=> ADP + 6-Phospho-D-gluconate (R01737, EC 2.7.1.12). Catalysed by gluconokinase: gntK (L103DPR2_01978).
* D-Glucose 6-phosphate <=> D-Fructose 6-phosphate (R00771, EC 5.3.1.9). Catalysed by glucose-6-phosphate isomerase: pgi.
* 1D-myo-Inositol 3-phosphate <=> myo-Inositol. 1D-myo-Inositol 3-phosphate + H2O <=> myo-Inositol + Orthophosphate (R01187, EC 3.1.3.25). Catalysed by myo-inositol-1(or 4)-monophosphatase: suhB (L103DPR2_01343).
* Starch <=> Maltose + Dextrin. Starch <=> Dextrin + Maltose (R02112, EC 3.2.1.1, 3.2.1.133). Catalysed by alpha-amylase: L103DPR2_00073; cyclomaltodextrinase / maltogenic alpha-amylase / neopullulanase: aglB (L103DPR2_01962).
* Maltodextrin <=> Maltose. Maltodextrin + H2O <=> Maltose (R11262, EC 3.2.1.1, 3.2.1.133). Catalysed by alpha-amylase: L103DPR2_00073; cyclomaltodextrinase / maltogenic alpha-amylase / neopullulanase: aglB.
* 1-Hydroxy-1,2-dihydrolycopene <=> 3,4-Dihydroanhydrorhodovibrin. 1-Hydroxy-1,2-dihydrolycopene + S-Adenosyl-L-methionine <=> 3,4-Dihydroanhydrorhodovibrin + S-Adenosyl-L-homocysteine (R07527, EC 2.1.1.210). Catalysed by demethylspheroidene O-methyltransferase: crtF.
* 3,4-Dihydroanhydrorhodovibrin <=> 3',4'-Dihydrorhodovibrin. 3,4-Dihydroanhydrorhodovibrin + H2O <=> 3',4'-Dihydrorhodovibrin (R07528, EC 4.2.1.131). Catalysed by carotenoid 1,2-hydratase: crtC.
* 3',4'-Dihydrorhodovibrin <=> 3,4,3',4'-Tetrahydrospirilloxanthin. 3',4'-Dihydrorhodovibrin + S-Adenosyl-L-methionine <=> 3,4,3',4'-Tetrahydrospirilloxanthin + S-Adenosyl-L-homocysteine (R07529, EC 2.1.1.210). Catalysed by demethylspheroidene O-methyltransferase: crtF.
* L-Homoserine <=> O-Succinyl-L-homoserine. Succinyl-CoA + L-Homoserine <=> CoA + O-Succinyl-L-homoserine (R01777, EC 2.3.1.46). Catalysed by homoserine O-acetyltransferase/O-succinyltransferase: metX (L103DPR2_00238).
* Succinate <=> Succinyl-CoA. ATP + Succinate + CoA <=> ADP + Orthophosphate + Succinyl-CoA (R00405, EC 6.2.1.5). Catalysed by succinyl-CoA synthetase alpha subunit: sucD (L103DPR2_00271); succinyl-CoA synthetase beta subunit: sucC (L103DPR2_00270).
* Succinate <=> Fumarate. Quinone + Succinate <=> Hydroquinone + Fumarate (R02164, EC 1.3.5.1). Catalysed by succinate dehydrogenase flavoprotein subunit: sdhA (L103DPR2_02400); succinate dehydrogenase iron-sulfur subunit: sdhB (L103DPR2_02401); succinate dehydrogenase cytochrome b subunit: sdhC (L103DPR2_02398); succinate dehydrogenase membrane anchor subunit: sdhD (L103DPR2_02399).
* L-Threonine <=> Glycine. L-Threonine <=> Glycine + Acetaldehyde (R00751, EC 4.1.2.48). Catalysed by threonine aldolase: ltaA (L103DPR2_00488).
* L-Threonine <=> 2-Oxobutanoate. L-Threonine <=> 2-Oxobutanoate + Ammonia (R00996, EC 4.3.1.19). Catalysed by threonine dehydratase: ilvA.
* Chlorobactene <=> Hydroxychlorobactene. Chlorobactene + H2O <=> Hydroxychlorobactene (R07543, EC 4.2.1.131). Catalysed by carotenoid 1,2-hydratase: crtC.
* Penicillin <=> 6-Aminopenicillanate. Penicillin + H2O <=> Carboxylate + 6-Aminopenicillanate (R02170, EC 3.5.1.11). Catalysed by penicillin G amidase: quiP (L103DPR2_01779).
* Fe-coproporphyrin III <=> Coproporphyrin III. Fe-coproporphyrin III + 2 H+ <=> Coproporphyrin III + Fe2+ (R11329, EC 4.99.1.9). Catalysed by protoporphyrin/coproporphyrin ferrochelatase: hemH.
* Aminofructose 6-phosphate <=> Iminoerythrose 4-phosphate. Aminofructose 6-phosphate + D-Ribose 5-phosphate <=> Iminoerythrose 4-phosphate + Sedoheptulose 7-phosphate (R06590, EC 2.2.1.1). Catalysed by transketolase: tktA, tktB, dxs_1.
* AMP <=> ADP. ATP + AMP <=> 2 ADP (R00127, EC 2.7.4.3). Catalysed by adenylate kinase: adk (L103DPR2_01869).
* IMP <=> 1-(5'-Phosphoribosyl)-5-formamido-4-imidazolecarboxamide. IMP + H2O <=> 1-(5'-Phosphoribosyl)-5-formamido-4-imidazolecarboxamide (R01127, EC 3.5.4.10). Catalysed by phosphoribosylaminoimidazolecarboxamide formyltransferase / IMP cyclohydrolase: purH (L103DPR2_02566).
* IMP <=> Xanthosine 5'-phosphate. IMP + NAD+ + H2O <=> Xanthosine 5'-phosphate + NADH + H+ (R01130, EC 1.1.1.205). Catalysed by IMP dehydrogenase: guaB (L103DPR2_01768).
* Xanthosine 5'-phosphate <=> Xanthosine. Xanthosine 5'-phosphate + H2O <=> Xanthosine + Orthophosphate (R02719, EC 3.1.3.5). Catalysed by 5'-nucleotidase: L103DPR2_00648; 5'/3'-nucleotidase: surE (L103DPR2_02118).
* Xanthosine <=> Xanthine. Xanthosine + Orthophosphate <=> Xanthine + alpha-D-Ribose 1-phosphate (R02297, EC 2.4.2.1). Catalysed by purine/pyrimidine-nucleoside phosphorylase: L103DPR2_02342.
* L-Asparagine <=> L-Aspartate. L-Asparagine + H2O <=> L-Aspartate + Ammonia (R00485, EC 3.5.1.1). Catalysed by L-asparaginase: ansB (L103DPR2_01870).
* Sulfate <=> Adenylyl sulfate. ATP + Sulfate <=> Diphosphate + Adenylyl sulfate (R00529, EC 2.7.7.4). Catalysed by sulfate adenylyltransferase subunit 1: cysN (L103DPR2_01898); sulfate adenylyltransferase subunit 2: cysD (L103DPR2_01897).
* 5-Phosphoribosylamine <=> 5-Phospho-alpha-D-ribose 1-diphosphate. 5-Phosphoribosylamine + Diphosphate + L-Glutamate <=> L-Glutamine + 5-Phospho-alpha-D-ribose 1-diphosphate + H2O (R01072, EC 2.4.2.14). Catalysed by amidophosphoribosyltransferase: purF (L103DPR2_02336).
* L-Leucine <=> 4-Methyl-2-oxopentanoate. L-Leucine + 2-Oxoglutarate <=> 4-Methyl-2-oxopentanoate + L-Glutamate (R01090, EC 2.6.1.42). Catalysed by branched-chain amino acid aminotransferase: ilvE.
* Butanoyl-CoA <=> Crotonoyl-CoA. Butanoyl-CoA + FAD <=> FADH2 + Crotonoyl-CoA (R01175, EC 1.3.8.1, 1.3.8.7). Catalysed by butyryl-CoA dehydrogenase: mmgC_2 (L103DPR2_00029); acyl-CoA dehydrogenase: mmgC_1 (L103DPR2_00024), acdA_2 (L103DPR2_00577), acrC_2 (L103DPR2_01878), bbsG (L103DPR2_02663).
* Phenyllactate <=> Phenylpyruvate. Phenyllactate + NAD+ <=> Phenylpyruvate + NADH + H+ (R01370, EC 1.1.1.237). Catalysed by hydroxycarboxylate dehydrogenase B: ybiC (L103DPR2_00626).
* Phenyllactate <=> Phenylpyruvate. Phenyllactate + NADP+ <=> Phenylpyruvate + NADPH + H+ (R01371, EC 1.1.1.237). Catalysed by hydroxycarboxylate dehydrogenase B: ybiC.
* beta-D-Glucose <=> beta-D-Glucose 6-phosphate. ATP + beta-D-Glucose <=> ADP + beta-D-Glucose 6-phosphate (R01600, EC 2.7.1.2). Catalysed by glucokinase: glk_1, glk_2.
* Apo-[acyl-carrier protein] <=> Acyl-carrier protein. CoA + Apo-[acyl-carrier protein] <=> Adenosine 3',5'-bisphosphate + Acyl-carrier protein (R01625, EC 2.7.8.7). Catalysed by holo-[acyl-carrier protein] synthase: acpS (L103DPR2_02420).
* alpha-D-Glucose <=> alpha-D-Glucose 6-phosphate. ATP + alpha-D-Glucose <=> ADP + alpha-D-Glucose 6-phosphate (R01786, EC 2.7.1.2). Catalysed by glucokinase: glk_1, glk_2.
* N-Acetylornithine <=> N-Acetyl-L-glutamate 5-semialdehyde. N-Acetylornithine + 2-Oxoglutarate <=> N-Acetyl-L-glutamate 5-semialdehyde + L-Glutamate (R02283, EC 2.6.1.11). Catalysed by acetylornithine/N-succinyldiaminopimelate aminotransferase: argD (L103DPR2_02390).
* (S)-3-Hydroxybutanoyl-CoA <=> Crotonoyl-CoA. (S)-3-Hydroxybutanoyl-CoA <=> Crotonoyl-CoA + H2O (R03026, EC 4.2.1.17). Catalysed by enoyl-CoA hydratase: echA8_2 (L103DPR2_02586).
* (S)-2-Methylbutanoyl-CoA <=> 2-Methylbut-2-enoyl-CoA. (S)-2-Methylbutanoyl-CoA + Acceptor <=> 2-Methylbut-2-enoyl-CoA + Reduced acceptor (R03172, EC 1.3.8.1, 1.3.8.7). Catalysed by butyryl-CoA dehydrogenase: mmgC_2; acyl-CoA dehydrogenase: mmgC_1, acdA_2, acrC_2, bbsG.
* (R)-3-(4-Hydroxyphenyl)lactate <=> 3-(4-Hydroxyphenyl)pyruvate. (R)-3-(4-Hydroxyphenyl)lactate + NAD+ <=> 3-(4-Hydroxyphenyl)pyruvate + NADH + H+ (R03337, EC 1.1.1.237). Catalysed by hydroxycarboxylate dehydrogenase B: ybiC.
* (R)-3-(4-Hydroxyphenyl)lactate <=> 3-(4-Hydroxyphenyl)pyruvate. (R)-3-(4-Hydroxyphenyl)lactate + NADP+ <=> 3-(4-Hydroxyphenyl)pyruvate + NADPH + H+ (R03339, EC 1.1.1.237). Catalysed by hydroxycarboxylate dehydrogenase B: ybiC.
* 5-Phosphoribosylamine <=> 5'-Phosphoribosylglycinamide. ATP + 5-Phosphoribosylamine + Glycine <=> ADP + Orthophosphate + 5'-Phosphoribosylglycinamide (R04144, EC 6.3.4.13). Catalysed by phosphoribosylamine---glycine ligase: purD (L103DPR2_01997).
* 5'-Phosphoribosylglycinamide <=> 5'-Phosphoribosyl-N-formylglycinamide. 10-Formyltetrahydrofolate + 5'-Phosphoribosylglycinamide <=> Tetrahydrofolate + 5'-Phosphoribosyl-N-formylglycinamide (R04325, EC 2.1.2.2). Catalysed by phosphoribosylglycinamide formyltransferase 1: purN (L103DPR2_02492).
* 5'-Phosphoribosyl-N-formylglycinamide <=> 2-(Formamido)-N1-(5'-phosphoribosyl)acetamidine. ATP + 5'-Phosphoribosyl-N-formylglycinamide + L-Glutamine + H2O <=> ADP + Orthophosphate + 2-(Formamido)-N1-(5'-phosphoribosyl)acetamidine + L-Glutamate (R04463, EC 6.3.5.3). Catalysed by phosphoribosylformylglycinamidine synthase: purL (L103DPR2_01811).
* 2-(Formamido)-N1-(5'-phosphoribosyl)acetamidine <=> Aminoimidazole ribotide. ATP + 2-(Formamido)-N1-(5'-phosphoribosyl)acetamidine <=> ADP + Orthophosphate + Aminoimidazole ribotide (R04208, EC 6.3.3.1). Catalysed by phosphoribosylformylglycinamidine cyclo-ligase: purM (L103DPR2_02385).
* Aminoimidazole ribotide <=> 5-Carboxyamino-1-(5-phospho-D-ribosyl)imidazole. ATP + Aminoimidazole ribotide + HCO3- <=> ADP + Orthophosphate + 5-Carboxyamino-1-(5-phospho-D-ribosyl)imidazole (R07404, EC 6.3.4.18). Catalysed by 5-(carboxyamino)imidazole ribonucleotide synthase: purK (L103DPR2_00161).
* 5-Carboxyamino-1-(5-phospho-D-ribosyl)imidazole <=> 1-(5-Phospho-D-ribosyl)-5-amino-4-imidazolecarboxylate (R07405, EC 5.4.99.18). Catalysed by 5-(carboxyamino)imidazole ribonucleotide mutase: purE (L103DPR2_00162).
* 1-(5-Phospho-D-ribosyl)-5-amino-4-imidazolecarboxylate <=> 1-(5'-Phosphoribosyl)-5-amino-4-(N-succinocarboxamide)-imidazole. ATP + 1-(5-Phospho-D-ribosyl)-5-amino-4-imidazolecarboxylate + L-Aspartate <=> ADP + Orthophosphate + 1-(5'-Phosphoribosyl)-5-amino-4-(N-succinocarboxamide)-imidazole (R04591, EC 6.3.2.6). Catalysed by phosphoribosylaminoimidazole-succinocarboxamide synthase: purC (L103DPR2_00165).
* 1-(5'-Phosphoribosyl)-5-amino-4-(N-succinocarboxamide)-imidazole <=> 1-(5'-Phosphoribosyl)-5-amino-4-imidazolecarboxamide. 1-(5'-Phosphoribosyl)-5-amino-4-(N-succinocarboxamide)-imidazole <=> Fumarate + 1-(5'-Phosphoribosyl)-5-amino-4-imidazolecarboxamide (R04559, EC 4.3.2.2). Catalysed by adenylosuccinate lyase: purB (L103DPR2_00282).
* 1-(5'-Phosphoribosyl)-5-amino-4-imidazolecarboxamide <=> 1-(5'-Phosphoribosyl)-5-formamido-4-imidazolecarboxamide. 10-Formyltetrahydrofolate + 1-(5'-Phosphoribosyl)-5-amino-4-imidazolecarboxamide <=> Tetrahydrofolate + 1-(5'-Phosphoribosyl)-5-formamido-4-imidazolecarboxamide (R04560, EC 2.1.2.3). Catalysed by phosphoribosylaminoimidazolecarboxamide formyltransferase / IMP cyclohydrolase: purH.
* 5'-Phosphoribosylglycinamide <=> 5'-Phosphoribosyl-N-formylglycinamide. Formate + ATP + 5'-Phosphoribosylglycinamide <=> ADP + Orthophosphate + 5'-Phosphoribosyl-N-formylglycinamide (R06974, EC 6.3.1.21). Catalysed by phosphoribosylglycinamide formyltransferase 2: purT (L103DPR2_01668).
* (2S,3S)-3-Hydroxy-2-methylbutanoyl-CoA <=> 2-Methylbut-2-enoyl-CoA. (2S,3S)-3-Hydroxy-2-methylbutanoyl-CoA <=> 2-Methylbut-2-enoyl-CoA + H2O (R04204, EC 4.2.1.17). Catalysed by enoyl-CoA hydratase: echA8_2.
* 2-Octaprenyl-6-methoxy-1,4-benzoquinone <=> 2-Octaprenyl-3-methyl-6-methoxy-1,4-benzoquinone. 2-Octaprenyl-6-methoxy-1,4-benzoquinone + S-Adenosyl-L-methionine <=> 2-Octaprenyl-3-methyl-6-methoxy-1,4-benzoquinone + S-Adenosyl-L-homocysteine (R04990). Catalysed by demethylmenaquinone methyltransferase / 2-methoxy-6-polyprenyl-1,4-benzoquinol methylase: ubiE.
* 2-Octaprenyl-3-methyl-5-hydroxy-6-methoxy-1,4-benzoquinone <=> Ubiquinone-8. 2-Octaprenyl-3-methyl-5-hydroxy-6-methoxy-1,4-benzoquinone + S-Adenosyl-L-methionine <=> Ubiquinone-8 + S-Adenosyl-L-homocysteine (R05614, EC 2.1.1.64). Catalysed by 2-polyprenyl-6-hydroxyphenyl methylase / 3-demethylubiquinone-9 3-methyltransferase: ubiG_3.
* Divinyl chlorophyllide a <=> Chlorophyllide. Divinyl chlorophyllide a + NADPH + H+ <=> Chlorophyllide + NADP+ (R06272, EC 1.3.1.75). Catalysed by divinyl chlorophyllide a 8-vinyl-reductase: L103DPR2_01017.
* Protochlorophyllide <=> Divinylprotochlorophyllide. Divinylprotochlorophyllide + NADPH + H+ <=> Protochlorophyllide + NADP+ (R06896, EC 1.3.1.75). Catalysed by divinyl chlorophyllide a 8-vinyl-reductase: L103DPR2_01017.
* Chlorophyllide <=> Protochlorophyllide. Chlorophyllide + Oxidized ferredoxin + 2 ADP + 2 Orthophosphate <=> Protochlorophyllide + Reduced ferredoxin + 2 ATP + 2 H2O (R06282, EC 1.3.7.7). Catalysed by light-independent protochlorophyllide reductase subunit L: chlL (L103DPR2_00999); light-independent protochlorophyllide reductase subunit N: bchN_2 (L103DPR2_01002); light-independent protochlorophyllide reductase subunit B: chlB_2 (L103DPR2_01001).
* Chlorophyllide <=> Chlorophyll a. Chlorophyllide + Phytyl diphosphate <=> Chlorophyll a + Diphosphate (R06284, EC 2.5.1.62). Catalysed by chlorophyll/bacteriochlorophyll a synthase: cyoE (L103DPR2_01006).
* Chlorophyllide b <=> Chlorophyll b. Chlorophyllide b + Phytyl diphosphate <=> Chlorophyll b + Diphosphate (R09067, EC 2.5.1.62). Catalysed by chlorophyll/bacteriochlorophyll a synthase: cyoE.
* Chlorophyllide <=> 3-Vinylbacteriochlorophyllide a. Chlorophyllide + 2 Reduced ferredoxin + ATP + H2O + 2 H+ <=> 3-Vinylbacteriochlorophyllide a + 2 Oxidized ferredoxin + ADP + Orthophosphate (R09053, EC 1.3.7.15). Catalysed by 3,8-divinyl chlorophyllide a/chlorophyllide a reductase subunit X: nifH1 (L103DPR2_00972); 3,8-divinyl chlorophyllide a/chlorophyllide a reductase subunit Y: bchN_1 (L103DPR2_00973); 3,8-divinyl chlorophyllide a/chlorophyllide a reductase subunit Z: chlB_1 (L103DPR2_00974).
* 3-Vinylbacteriochlorophyllide a <=> 3-Hydroxyethylbacteriochlorophyllide a. 3-Vinylbacteriochlorophyllide a + H2O <=> 3-Hydroxyethylbacteriochlorophyllide a (R09054, EC 4.2.1.165). Catalysed by 3-vinyl bacteriochlorophyllide hydratase: L103DPR2_01003.
* 3-Hydroxyethylbacteriochlorophyllide a <=> Bacteriochlorophyllide a. 3-Hydroxyethylbacteriochlorophyllide a + NAD+ <=> Bacteriochlorophyllide a + NADH + H+ (R09055, EC 1.1.1.396). Catalysed by bacteriochlorophyllide a dehydrogenase: yjjN (L103DPR2_00971).
* Bacteriochlorophyllide a <=> Geranylgeranyl bacteriochlorophyllide a. Geranylgeranyl diphosphate + Bacteriochlorophyllide a <=> Geranylgeranyl bacteriochlorophyllide a + Diphosphate (R11514, EC 2.5.1.133). Catalysed by chlorophyll/bacteriochlorophyll a synthase: cyoE.
* Chlorophyllide <=> 3-Hydroxyethylchlorophyllide a. Chlorophyllide + H2O <=> 3-Hydroxyethylchlorophyllide a (R09059, EC 4.2.1.165). Catalysed by 3-vinyl bacteriochlorophyllide hydratase: L103DPR2_01003.
* 3-Hydroxyethylchlorophyllide a <=> 3-Hydroxyethylbacteriochlorophyllide a. 3-Hydroxyethylchlorophyllide a + 2 Reduced ferredoxin + ATP + H2O + 2 H+ <=> 3-Hydroxyethylbacteriochlorophyllide a + 2 Oxidized ferredoxin + ADP + Orthophosphate (R09060, EC 1.3.7.15). Catalysed by 3,8-divinyl chlorophyllide a/chlorophyllide a reductase subunit X: nifH1; 3,8-divinyl chlorophyllide a/chlorophyllide a reductase subunit Y: bchN_1; 3,8-divinyl chlorophyllide a/chlorophyllide a reductase subunit Z: chlB_1.
* Bacteriochlorophyll a <=> Geranylgeranyl bacteriochlorophyllide a. Bacteriochlorophyll a + 3 NADP+ <=> Geranylgeranyl bacteriochlorophyllide a + 3 NADPH + 3 H+ (R11226, EC 1.3.1.111). Catalysed by geranylgeranyl diphosphate/geranylgeranyl-bacteriochlorophyllide a reductase: kmo.
* UDP-glucose <=> D-Glucose 1-phosphate. UTP + D-Glucose 1-phosphate <=> Diphosphate + UDP-glucose (R00289, EC 2.7.7.9). Catalysed by UTP--glucose-1-phosphate uridylyltransferase: gtaB_2 (L103DPR2_02460).
* D-Fructose <=> D-Fructose 6-phosphate. ATP + D-Fructose <=> ADP + D-Fructose 6-phosphate (R00760, EC 2.7.1.4). Catalysed by fructokinase: kdgK_1 (L103DPR2_01399).
* Sucrose <=> D-Fructose. Sucrose + H2O <=> D-Fructose + D-Glucose (R00801, EC 3.2.1.20). Catalysed by alpha-glucosidase: malL_1 (L103DPR2_00078).
* Prephytoene diphosphate <=> all-trans-Phytoene + Diphosphate (R07270, EC 2.5.1.32). Catalysed by 15-cis-phytoene synthase: crtB_1, crtB_3.
* Enzyme N6-(dihydrolipoyl)lysine + NAD+ <=> Enzyme N6-(lipoyl)lysine + NADH + H+ (R07618, EC 1.8.1.4). Catalysed by dihydrolipoyl dehydrogenase: lpd, lpdA.

Other genes on the map:
* plsX (L103DPR2_02434): Phosphate acyltransferase [K03621; EC 2.3.1.274]

Modules complete in this genome:
* Valine/isoleucine biosynthesis, pyruvate => valine / 2-oxobutanoate => isoleucine (M00019)
* Cysteine biosynthesis, serine => cysteine (M00021)
* Shikimate pathway, phosphoenolpyruvate + erythrose-4P => chorismate (M00022)
* Tryptophan biosynthesis, chorismate => tryptophan (M00023)
* Phenylalanine biosynthesis, chorismate => phenylpyruvate => phenylalanine (M00024)
* Riboflavin biosynthesis, plants and bacteria, GTP => riboflavin/FMN/FAD (M00125)
* Histidine biosynthesis, PRPP => histidine (M00026)
* Glyoxylate cycle (M00012)
* Threonine biosynthesis, aspartate => homoserine => threonine (M00018)
* Heme biosynthesis, plants and bacteria, glutamate => heme (M00121)
* Lycopene biosynthesis, geranylgeranyl-PP => lycopene (M00097)
* Leucine biosynthesis, 2-oxoisovalerate => 2-oxoisocaproate (M00432)
* dTDP-L-Rha biosynthesis, Glc-1P => dTDP-L-Rha (M00793)
* Spirilloxanthin biosynthesis, bacteria, lycopene => spirilloxanthin (M01039)
